Cardiolipin Biosynthesis CL(8:0/18:0/20:0/i-20:0) (SMP0319828)

Organism: Mus musculus
Category: Metabolite Pathway / Metabolic

Summary
Cardiolipin (CL) is an important component of the inner mitochondrial membrane where it constitutes about 20% of the total lipid composition. It is essential for the optimal function of numerous enzymes that are involved in mitochondrial energy metabolism (Wikipedia). Cardiolipin biosynthesis occurs mainly in the mitochondria, but there also exists an alternative synthesis route for CDP-diacylglycerol that takes place in the endoplasmic reticulum. This second route may supplement this pathway. All membrane-localized enzymes are coloured dark green in the image. First, dihydroxyacetone phosphate (or glycerone phosphate) from glycolysis is used by the cytosolic enzyme glycerol-3-phosphate dehydrogenase [NAD(+)] to synthesize sn-glycerol 3-phosphate. Second, the mitochondrial outer membrane enzyme glycerol-3-phosphate acyltransferase esterifies an acyl-group to the sn-1 position of sn-glycerol 3-phosphate to form 1-acyl-sn-glycerol 3-phosphate (lysophosphatidic acid or LPA). Third, the enzyme 1-acyl-sn-glycerol-3-phosphate acyltransferase converts LPA into phosphatidic acid (PA or 1,2-diacyl-sn-glycerol 3-phosphate) by esterifying an acyl-group to the sn-2 position of the glycerol backbone. PA is then transferred to the inner mitochondrial membrane to continue cardiolipin synthesis. Fourth, magnesium-dependent phosphatidate cytidylyltransferase catalyzes the conversion of PA into CDP-diacylglycerol. Fifth, CDP-diacylglycerol--glycerol-3-phosphate 3-phosphatidyltransferase synthesizes phosphatidylglycerophosphate (PGP). Sixth, phosphatidylglycerophosphatase and protein-tyrosine phosphatase dephosphorylates PGP to form phosphatidylglycerol (PG). Last, cardiolipin synthase catalyzes the synthesis of cardiolipin by transferring a phosphatidyl group from a second CDP-diacylglycerol to PG. It requires a divalent metal cation cofactor.

References
PMID 3027100, PMID 3755721, PMID 3015943, PMID 1721057, PMID 16682971, PMID 16141072